SRR9274935.asm1 (Gibbons-Lab/2021_microbiome_course_data): Transport, Inner Membrane (part 1 of 2)
Organism: an organism or community that the file does not name
202 reactions and 97 genes.
The model file names no subsystems; reactions are grouped by the subsystem or pathway that their identifiers have in BiGG, VMH, KEGG or MetaCyc, so a group may be only a fragment of its pathway.

- 1,2-Diacyl-sn-glycerol (ditetradecanoyl, n-C14:0) [periplasm] -> 1,2-Diacyl-sn-glycerol (ditetradecanoyl, n-C14:0) [cytosol]. 1,2 diacylglycerol transport via flipping (periplasm to cytoplasm, n-C14:0), no gene assigned.
- 1,2-Diacyl-sn-glycerol (ditetradec-7-enoyl, n-C14:1) [periplasm] -> 1,2-Diacyl-sn-glycerol (ditetradec-7-enoyl, n-C14:1) [cytosol]. 1,2 diacylglycerol transport via flipping (periplasm to cytoplasm, n-C14:1), no gene assigned.
- 1,2-Diacyl-sn-glycerol (dihexadecanoyl, n-C16:0) [periplasm] -> 1,2-Diacyl-sn-glycerol (dihexadecanoyl, n-C16:0) [cytosol]. 1,2 diacylglycerol transport via flipping (periplasm to cytoplasm, n-C16:0), no gene assigned.
- 1,2-Diacyl-sn-glycerol (dihexadec-9-enoyl, n-C16:1) [periplasm] -> 1,2-Diacyl-sn-glycerol (dihexadec-9-enoyl, n-C16:1) [cytosol]. 1,2 diacylglycerol transport via flipping (periplasm to cytoplasm, n-C16:1), no gene assigned.
- 1,2-Diacyl-sn-glycerol (dioctadecanoyl, n-C18:0) [periplasm] -> 1,2-Diacyl-sn-glycerol (dioctadecanoyl, n-C18:0) [cytosol]. 1,2 diacylglycerol transport via flipping (periplasm to cytoplasm, n-C18:0), no gene assigned.
- 1,2-Diacyl-sn-glycerol (dioctadec-11-enoyl, n-C18:1) [periplasm] -> 1,2-Diacyl-sn-glycerol (dioctadec-11-enoyl, n-C18:1) [cytosol]. 1,2 diacylglycerol transport via flipping (periplasm to cytoplasm, n-C18:1), no gene assigned.
- 2,5-diketo-D-gluconate [periplasm] + H+ [periplasm] -> 2,5-diketo-D-gluconate [cytosol] + H+ [cytosol]. 2 5 diketo D gluconate transport via proton symport  reversible  periplasm, no gene assigned.
- 2-Acyl-sn-glycero-3-phosphoethanolamine (n-C12:0) [periplasm] -> 2-Acyl-sn-glycero-3-phosphoethanolamine (n-C12:0) [cytosol]. 2-Acyl-sn-glycero-3-phosphoethanolamine (n-C12:0) transporter via facilitated diffusion (periplasm), no gene assigned.
- 2-Acyl-sn-glycero-3-phosphoethanolamine (n-C14:0) [periplasm] -> 2-Acyl-sn-glycero-3-phosphoethanolamine (n-C14:0) [cytosol]. 2-Acyl-sn-glycero-3-phosphoethanolamine (n-C14:0) transporter via facilitated diffusion (periplasm), no gene assigned.
- 2-Acyl-sn-glycero-3-phosphoethanolamine (n-C14:1) [periplasm] -> 2-Acyl-sn-glycero-3-phosphoethanolamine (n-C14:1) [cytosol]. 2-Acyl-sn-glycero-3-phosphoethanolamine (n-C14:1) transporter via facilitated diffusion (periplasm), no gene assigned.
- 2-Acyl-sn-glycero-3-phosphoethanolamine (n-C16:0) [periplasm] -> 2-Acyl-sn-glycero-3-phosphoethanolamine (n-C16:0) [cytosol]. 2-Acyl-sn-glycero-3-phosphoethanolamine (n-C16:0) transporter via facilitated diffusion (periplasm), no gene assigned.
- 2-Acyl-sn-glycero-3-phosphoethanolamine (n-C16:1) [periplasm] -> 2-Acyl-sn-glycero-3-phosphoethanolamine (n-C16:1) [cytosol]. 2-Acyl-sn-glycero-3-phosphoethanolamine (n-C16:1) transporter via facilitated diffusion (periplasm), no gene assigned.
- 2-Acyl-sn-glycero-3-phosphoethanolamine (n-C18:0) [periplasm] -> 2-Acyl-sn-glycero-3-phosphoethanolamine (n-C18:0) [cytosol]. 2-Acyl-sn-glycero-3-phosphoethanolamine (n-C18:0) transporter via facilitated diffusion (periplasm), no gene assigned.
- 2-Acyl-sn-glycero-3-phosphoethanolamine (n-C18:1) [periplasm] -> 2-Acyl-sn-glycero-3-phosphoethanolamine (n-C18:1) [cytosol]. 2-Acyl-sn-glycero-3-phosphoethanolamine (n-C18:1) transporter via facilitated diffusion (periplasm), no gene assigned.
- 2-Acyl-sn-glycero-3-phosphoglycerol (n-C12:0) [periplasm] -> 2-Acyl-sn-glycero-3-phosphoglycerol (n-C12:0) [cytosol]. 2-Acyl-sn-glycero-3-phosphoglycerol (n-C12:0) transporter via facilitated diffusion (periplasm), no gene assigned.
- 2-Acyl-sn-glycero-3-phosphoglycerol (n-C14:0) [periplasm] -> 2-Acyl-sn-glycero-3-phosphoglycerol (n-C14:0) [cytosol]. 2-Acyl-sn-glycero-3-phosphoglycerol (n-C14:0) transporter via facilitated diffusion (periplasm), no gene assigned.
- 2-Acyl-sn-glycero-3-phosphoglycerol (n-C14:1) [periplasm] -> 2-Acyl-sn-glycero-3-phosphoglycerol (n-C14:1) [cytosol]. 2-Acyl-sn-glycero-3-phosphoglycerol (n-C14:1) transporter via facilitated diffusion (periplasm), no gene assigned.
- 2-Acyl-sn-glycero-3-phosphoglycerol (n-C16:0) [periplasm] -> 2-Acyl-sn-glycero-3-phosphoglycerol (n-C16:0) [cytosol]. 2-Acyl-sn-glycero-3-phosphoglycerol (n-C16:0) transporter via facilitated diffusion (periplasm), no gene assigned.
- 2-Acyl-sn-glycero-3-phosphoglycerol (n-C16:1) [periplasm] -> 2-Acyl-sn-glycero-3-phosphoglycerol (n-C16:1) [cytosol]. 2-Acyl-sn-glycero-3-phosphoglycerol (n-C16:1) transporter via facilitated diffusion (periplasm), no gene assigned.
- 2-Acyl-sn-glycero-3-phosphoglycerol (n-C18:0) [periplasm] -> 2-Acyl-sn-glycero-3-phosphoglycerol (n-C18:0) [cytosol]. 2-Acyl-sn-glycero-3-phosphoglycerol (n-C18:0) transporter via facilitated diffusion (periplasm), no gene assigned.
- 2-Acyl-sn-glycero-3-phosphoglycerol (n-C18:1) [periplasm] -> 2-Acyl-sn-glycero-3-phosphoglycerol (n-C18:1) [cytosol]. 2-Acyl-sn-glycero-3-phosphoglycerol (n-C18:1) transporter via facilitated diffusion (periplasm), no gene assigned.
- 4-Aminobutanoate [periplasm] + H+ [periplasm] -> 4-Aminobutanoate [cytosol] + H+ [cytosol]. 4-aminobutyrate transport in via proton symport (periplasm), encoded by k141_15_19.
- N-Acetyl-D-glucosamine [periplasm] + Phosphoenolpyruvate [cytosol] -> N-Acetyl-D-glucosamine 6-phosphate [cytosol] + Pyruvate [cytosol]. N-Acetyl-D-glucosamine transport via PEP:Pyr PTS  (periplasm), encoded by k141_18_70 or k141_19_110 or (k141_18_70 and k141_19_110).
- Adenine [periplasm] + H+ [periplasm] -> Adenine [cytosol] + H+ [cytosol]. Adenine transport via proton symport (reversible) (periplasm), encoded by k141_19_21 or k141_39_34.
- 2-Aminoethylphosphonate [periplasm] + ATP [cytosol] + H2O [cytosol] -> 2-Aminoethylphosphonate [cytosol] + ADP [cytosol] + H+ [cytosol] + Phosphate [cytosol]. AEP transport via ABC system periplasm, encoded by k141_66_9 or k141_8_96.
- D-Alanyl-D-alanine [periplasm] + ATP [cytosol] + H2O [cytosol] -> ADP [cytosol] + D-Alanyl-D-alanine [cytosol] + H+ [cytosol] + Phosphate [cytosol]. D-alanyl-D-alanine (DalaDala) transport via ABC system (periplasm), encoded by (k141_51_51 and k141_51_52 and k141_56_155) or (k141_51_51 and k141_51_52 and k141_5_3) or (k141_51_53 and k141_56_114 and k141_56_155) or (k141_51_49 and k141_51_53 and k141_56_114 and k141_56_155) or (k141_51_51 and k141_51_52 and k141_56_155 and k141_5_3) or (k141_51_52 and k141_56_113 and k141_56_114 and k141_56_155) or (k141_56_113 and k141_56_114 and k141_56_153 and k141_56_155) or (k141_56_113 and k141_56_114 and k141_56_116 and k141_56_153 and k141_56_155).
- L-Alanine [periplasm] + ATP [cytosol] + H2O [cytosol] -> ADP [cytosol] + L-Alanine [cytosol] + H+ [cytosol] + Phosphate [cytosol]. L-alanine transport via ABC system (periplasm), encoded by k141_19_199 and k141_19_200 and k141_19_201 and k141_19_202.
- L-Alanine [periplasm] + H+ [periplasm] -> L-Alanine [cytosol] + H+ [cytosol]. L-alanine transport in via proton symport (periplasm), encoded by k141_47_16.
- Arbutin [periplasm] + Phosphoenolpyruvate [cytosol] -> Arbutin 6-phosphate [cytosol] + Pyruvate [cytosol]. Arbutin transport via PEP:Pyr PTS (periplasm), encoded by k141_18_70 or (k141_18_70 and k141_19_110).
- L-Arabinose [periplasm] + ATP [cytosol] + H2O [cytosol] -> ADP [cytosol] + L-Arabinose [cytosol] + H+ [cytosol] + Phosphate [cytosol]. L-arabinose transport via ABC system (periplasm) (EC 3.6.3.17), encoded by k141_19_168 or k141_19_171 or k141_8_65.
- L-Arabinose [periplasm] + H+ [periplasm] -> L-Arabinose [cytosol] + H+ [cytosol]. L-arabinose transport via proton symport (periplasm), encoded by k141_19_109.
- L-Arginine [periplasm] + ATP [cytosol] + H2O [cytosol] -> ADP [cytosol] + L-Arginine [cytosol] + H+ [cytosol] + Phosphate [cytosol]. L-arginine transport via ABC system (periplasm) (EC 3.6.3.21), encoded by k141_53_36 or (k141_51_34 and k141_53_36) or (k141_51_34 and k141_8_106) or (k141_51_33 and k141_51_34 and k141_53_36) or (k141_51_33 and k141_53_87 and k141_8_106) or (k141_53_87 and k141_8_106 and k141_8_55) or (k141_8_107 and k141_8_52 and k141_8_54).
- L-Arginine [periplasm] + H+ [periplasm] -> L-Arginine [cytosol] + H+ [cytosol]. L lysine transport in via proton symport  periplasm, encoded by k141_67_24.
- L-Asparagine [periplasm] + H+ [periplasm] -> L-Asparagine [cytosol] + H+ [cytosol]. L-asparagine reversible transport via proton symport (periplasm), encoded by k141_67_24.
- Arsenite [cytosol] + Sodium [periplasm] -> Arsenite [periplasm] + Sodium [cytosol]. Arsenite transporter via sodium antiport (periplasm), encoded by k141_33_1.
- L-Aspartate [periplasm] + ATP [cytosol] + H2O [cytosol] -> ADP [cytosol] + L-Aspartate [cytosol] + H+ [cytosol] + Phosphate [cytosol]. L-aspartate transport via ABC system (periplasm) (EC 3.6.3.21), encoded by (k141_53_36 and k141_8_52) or (k141_8_52 and k141_8_54) or (k141_53_36 and k141_8_52 and k141_8_54) or (k141_8_107 and k141_8_52 and k141_8_54).
- L-Aspartate [periplasm] + Succinate [cytosol] <-> L-Aspartate [cytosol] + Succinate [periplasm]. Succinate:aspartate antiporter (periplasm), encoded by k141_23_10.
- Succinate [periplasm] <-> Succinate [cytosol]. Succinate transport via diffusion in (periplasm), no gene assigned.
- Fumarate [periplasm] + Succinate [cytosol] <-> Fumarate [cytosol] + Succinate [periplasm]. Succinate:fumarate antiporter (periplasm), encoded by k141_23_10.
- L-Malate [periplasm] + Succinate [cytosol] <-> L-Malate [cytosol] + Succinate [periplasm]. Succinate:malate antiporter (periplasm), encoded by k141_23_10.
- Beta-Alanine [periplasm] + H+ [periplasm] -> Beta-Alanine [cytosol] + H+ [cytosol]. Beta-alanine transport in via proton symport (periplasm), encoded by k141_15_19 or k141_47_16.
- ATP [cytosol] + H2O [cytosol] + Bicarbonate [periplasm] -> ADP [cytosol] + H+ [cytosol] + Bicarbonate [cytosol] + Phosphate [cytosol]. Bicarbonate transport via ABC system (periplasm), encoded by k141_39_39.
- Benzyl alcohol [periplasm] + H+ [periplasm] -> Benzyl alcohol [cytosol] + H+ [cytosol]. Benzyl alcohol transport in via proton symport (periplasm), no gene assigned.
- ATP [cytosol] + Calcium [periplasm] + H2O [cytosol] -> ADP [cytosol] + Calcium [cytosol] + H+ [cytosol] + Phosphate [cytosol]. Calcium transport via ABC system (periplasm) (EC 3.6.3.8), encoded by k141_12_1 or k141_56_107.
- Cellobiose [extracellular space] + Phosphoenolpyruvate [cytosol] -> 6-Phospho-beta-D-glucosyl-(1,4)-D-glucose [cytosol] + Pyruvate [cytosol]. Cellobiose transport via PEPPyr PTS, encoded by k141_18_70 or (k141_18_70 and k141_19_110).
- ATP [cytosol] + Cys Gly [periplasm] + H2O [cytosol] -> ADP [cytosol] + Cys Gly [cytosol] + H+ [cytosol] + Phosphate [cytosol]. L-Cysteinylglycine (Cys-Gly) transport via ABC system (periplasm), encoded by (k141_51_53 and k141_56_114 and k141_56_155) or (k141_51_49 and k141_51_53 and k141_56_114 and k141_56_155) or (k141_51_52 and k141_56_113 and k141_56_114 and k141_56_155) or (k141_56_113 and k141_56_114 and k141_56_153 and k141_56_155) or (k141_56_113 and k141_56_114 and k141_56_116 and k141_56_153 and k141_56_155).
- N,N'-diacetylchitobiose [periplasm] + Phosphoenolpyruvate [cytosol] -> Diacetylchitobiose-6-phosphate [cytosol] + Pyruvate [cytosol]. Chitobiose transport via PEP:Pyr PTS (periplasm), encoded by k141_18_70.
- Citrate [periplasm] + H+ [periplasm] -> Citrate [cytosol] + H+ [cytosol]. Citrate proton symport periplasm, encoded by k141_57_60 or k141_8_44.
- Chloramphenicol [periplasm] -> Chloramphenicol [cytosol]. Chloramphenicol transport via diffusion  periplasm to cytosol, no gene assigned.
- CO2 [periplasm] <-> CO2 [cytosol]. CO2 transporter via diffusion (periplasm), spontaneous (no gene).
- Creatine cytosol [periplasm] + H+ [periplasm] -> Creatine cytosol [cytosol] + H+ [cytosol]. Creatine transport via proton symport  reversible  periplasm, encoded by k141_8_44.
- ATP [cytosol] + L-Carnitine [periplasm] + H2O [cytosol] -> ADP [cytosol] + L-Carnitine [cytosol] + H+ [cytosol] + Phosphate [cytosol]. L-carnitine transport via ABC system (periplasm), encoded by k141_47_2.
- L-Carnitine [periplasm] + H+ [periplasm] -> L-Carnitine [cytosol] + H+ [cytosol]. L-carnitine outward transport (H+ antiport), encoded by k141_8_44.
- Creatinine [periplasm] + H+ [periplasm] -> Creatinine [cytosol] + H+ [cytosol]. Cretinine transport via proton symport  reversible  periplasm, no gene assigned.
- ATP [cytosol] + Crotonobetaine [periplasm] + H2O [cytosol] -> ADP [cytosol] + Crotonobetaine [cytosol] + H+ [cytosol] + Phosphate [cytosol]. Crotonobetaine transport via ABC system (periplasm), encoded by k141_47_2.
- Crotonobetaine [periplasm] + H+ [periplasm] <-> Crotonobetaine [cytosol] + H+ [cytosol]. Cronobetaine outward transport (H+ antiport), encoded by k141_8_44.
- ATP [cytosol] + Copper [periplasm] + H2O [cytosol] -> ADP [cytosol] + Copper [cytosol] + H+ [cytosol] + Phosphate [cytosol]. Copper transport via ABC system (periplasm) (EC 3.6.3.4), encoded by k141_18_68 or (k141_53_159 and k141_53_160).
- Carbon monoxide [periplasm] <-> Carbon monoxide [cytosol]. Co transport via diffusion (periplasm to cytosol), spontaneous (no gene).
- D-Alanine [periplasm] + ATP [cytosol] + H2O [cytosol] -> ADP [cytosol] + D-Alanine [cytosol] + H+ [cytosol] + Phosphate [cytosol]. D-alanine transport via ABC peptide transporter, encoded by k141_19_199 and k141_19_200 and k141_19_201 and k141_19_202.
- D-Alanine [periplasm] + H+ [periplasm] -> D-Alanine [cytosol] + H+ [cytosol]. D-alanine transport in via proton symport (periplasm), encoded by k141_47_16.
- H+ [periplasm] + D-Serine [periplasm] -> H+ [cytosol] + D-Serine [cytosol]. D-serine transport in via proton symport (periplasm), encoded by k141_47_16.
- 1-deoxy-D-xylulose [periplasm] + H+ [periplasm] -> 1-deoxy-D-xylulose [cytosol] + H+ [cytosol]. 1-deoxy-d-xyluose transport, no gene assigned.
- Ethanolamine [periplasm] + H+ [periplasm] -> Ethanolamine [cytosol] + H+ [cytosol]. Ethanolamine transport in via proton symport, encoded by k141_53_4.
- Formaldehyde [periplasm] <-> Formaldehyde [cytosol]. Formaldehyde transport via diffusion (periplasm), spontaneous (no gene).
- ATP [cytosol] + Enterochelin [cytosol] + H2O [cytosol] -> ADP [cytosol] + Enterochelin [periplasm] + H+ [cytosol] + Phosphate [cytosol]. Enterochelin transport2 via ABC system periplasm, encoded by k141_47_36.
- D-Fructose [periplasm] + Phosphoenolpyruvate [cytosol] -> D-Fructose 6-phosphate [cytosol] + Pyruvate [cytosol]. Fructose transport via PEP:Pyr PTS (f6p generating) (periplasm), encoded by k141_18_70.
- D-Fructose [periplasm] + Phosphoenolpyruvate [cytosol] -> D-Fructose 1-phosphate [cytosol] + Pyruvate [cytosol]. D-fructose transport via PEP:Pyr PTS (periplasm), encoded by k141_18_70.
- Fumarate [periplasm] + 3 H+ [periplasm] -> Fumarate [cytosol] + 3 H+ [cytosol]. Fumarate transport via proton symport (3 H) (periplasm), encoded by k141_23_10.
- ATP [cytosol] + Sn-Glycero-3-phosphocholine [periplasm] + H2O [cytosol] -> ADP [cytosol] + Sn-Glycero-3-phosphocholine [cytosol] + H+ [cytosol] + Phosphate [cytosol]. Sn-glycerol-3-phosphocholine transport via ABC system (periplasm), encoded by (k141_22_14 and k141_38_5 and k141_47_47) or (k141_22_6 and k141_38_5 and k141_47_47).
- ATP [cytosol] + Sn-Glycero-3-phosphoethanolamine [periplasm] + H2O [cytosol] -> ADP [cytosol] + Sn-Glycero-3-phosphoethanolamine [cytosol] + H+ [cytosol] + Phosphate [cytosol]. Sn-glycerol-3-phosphoethanolamine transport via ABC system (periplasm), encoded by (k141_22_14 and k141_38_5 and k141_47_47) or (k141_22_6 and k141_38_5 and k141_47_47).
- ATP [cytosol] + Glycerophosphoglycerol [periplasm] + H2O [cytosol] -> ADP [cytosol] + Glycerophosphoglycerol [cytosol] + H+ [cytosol] + Phosphate [cytosol]. Sn-glycerol-3-phosphoglycerol transport via ABC system (periplasm), encoded by (k141_22_14 and k141_38_5 and k141_47_47) or (k141_22_6 and k141_38_5 and k141_47_47).
- ATP [cytosol] + Sn-Glycero-3-phospho-1-inositol [periplasm] + H2O [cytosol] -> ADP [cytosol] + Sn-Glycero-3-phospho-1-inositol [cytosol] + H+ [cytosol] + Phosphate [cytosol]. Sn-glycerol-3-phosphoethanolamine transport via ABC system (periplasm), encoded by (k141_22_14 and k141_38_5 and k141_47_47) or (k141_22_6 and k141_38_5 and k141_47_47).
- ATP [cytosol] + Glycerophosphoserine [periplasm] + H2O [cytosol] -> ADP [cytosol] + Glycerophosphoserine [cytosol] + H+ [cytosol] + Phosphate [cytosol]. Sn-glycerol-3-phosphoserine transport via ABC system (periplasm), encoded by (k141_22_14 and k141_38_5 and k141_47_47) or (k141_22_6 and k141_38_5 and k141_47_47).
- ATP [cytosol] + D-Galactose [periplasm] + H2O [cytosol] -> ADP [cytosol] + D-Galactose [cytosol] + H+ [cytosol] + Phosphate [cytosol]. D-galactose transport via ABC system (periplasm) (EC 3.6.3.17), encoded by k141_8_66 or (k141_19_171 and k141_19_172) or (k141_19_171 and k141_8_66) or (k141_8_64 and k141_8_66 and k141_8_67) or (k141_8_64 and k141_8_65 and k141_8_66 and k141_8_67).
- D-Galactose [periplasm] + H+ [periplasm] -> D-Galactose [cytosol] + H+ [cytosol]. D-galactose transport in via proton symport (periplasm), encoded by k141_19_109.
- ATP [cytosol] + D-Glucose [periplasm] + H2O [cytosol] -> ADP [cytosol] + D-Glucose [cytosol] + H+ [cytosol] + Phosphate [cytosol]. D-glucose transport via ABC system (periplasm) (EC 3.6.3.17), encoded by k141_8_66 or (k141_18_82 and k141_38_5) or (k141_19_171 and k141_19_172) or (k141_19_171 and k141_8_66).
- D-Glucose [periplasm] + Phosphoenolpyruvate [cytosol] -> D-Glucose 6-phosphate [cytosol] + Pyruvate [cytosol]. D-glucose transport via PEP:Pyr PTS (periplasm), encoded by k141_18_70.
- D-Glucose [periplasm] + H+ [periplasm] -> D-Glucose [cytosol] + H+ [cytosol]. D-glucose transport in via proton symport (periplasm), encoded by k141_19_109.
- ATP [cytosol] + L-Glutamine [periplasm] + H2O [cytosol] -> ADP [cytosol] + L-Glutamine [cytosol] + H+ [cytosol] + Phosphate [cytosol]. L-glutamine transport via ABC system (periplasm) (EC 3.6.3.21), encoded by (k141_51_34 and k141_8_106) or (k141_53_37 and k141_8_52) or (k141_51_34 and k141_53_37 and k141_8_107) or (k141_53_37 and k141_8_107 and k141_8_52).
- ATP [cytosol] + L-Glutamate [periplasm] + H2O [cytosol] -> ADP [cytosol] + L-Glutamate [cytosol] + H+ [cytosol] + Phosphate [cytosol]. L-glutamate transport via ABC system (periplasm) (EC 3.6.3.21), encoded by (k141_53_36 and k141_8_52) or (k141_8_52 and k141_8_54) or (k141_53_36 and k141_8_52 and k141_8_54) or (k141_8_107 and k141_8_52 and k141_8_54).
- D-Glyceraldehyde [periplasm] <-> D-Glyceraldehyde [cytosol]. Glyceraldehyde facilitated diffusion (periplasm), encoded by k141_18_69.
- ATP [cytosol] + Glycerol 3-phosphate [periplasm] + H2O [cytosol] -> ADP [cytosol] + Glycerol 3-phosphate [cytosol] + H+ [cytosol] + Phosphate [cytosol]. Sn-Glycerol 3-phosphate transport via ABC system (periplasm) (EC 3.6.3.20), encoded by (k141_22_14 and k141_38_5 and k141_47_47) or (k141_22_6 and k141_38_5 and k141_47_47).
- Glycerol [cytosol] <-> Glycerol [periplasm]. Glycerol transport via channel (periplasm), encoded by k141_18_69 (can also be spontaneous).
- Guanine [periplasm] + H+ [periplasm] -> Guanine [cytosol] + H+ [cytosol]. Guanine transport in via proton symport (periplasm), encoded by k141_19_21 or k141_39_34.
- Guanine [periplasm] <-> Guanine [cytosol]. Guanine transport via diffusion (periplasm), encoded by k141_19_21 or k141_57_44.
- H2O [periplasm] <-> H2O [cytosol]. H2O transport via diffusion (periplasm), encoded by k141_18_69 or k141_46_27 (can also be spontaneous).
- Mercury charged 2 [periplasm] -> Mercury charged 2 [cytosol]. Mercury  Hg2  transport via diffusion  periplasm to cytoplasm, no gene assigned.
- ATP [cytosol] + H2O [cytosol] + L-Histidine [periplasm] -> ADP [cytosol] + H+ [cytosol] + L-Histidine [cytosol] + Phosphate [cytosol]. L-histidine transport via ABC system (periplasm) (EC 3.6.3.21), encoded by k141_53_36 or (k141_51_34 and k141_53_36) or (k141_51_34 and k141_53_36 and k141_8_53) or (k141_8_107 and k141_8_52 and k141_8_54) or (k141_19_199 and k141_19_200 and k141_19_201 and k141_19_202).
- H+ [periplasm] + L-Histidine [periplasm] -> H+ [cytosol] + L-Histidine [cytosol]. L-histidine reversible transport via proton symport (periplasm), encoded by k141_47_12.
- H+ [periplasm] + L-Homoserine [cytosol] -> H+ [cytosol] + L-Homoserine [periplasm]. L-homoserineserine efflux via proton symport, encoded by k141_19_42.
- H+ [periplasm] + Hypoxanthine [periplasm] -> H+ [cytosol] + Hypoxanthine [cytosol]. Hypoxanthine transport in via proton symport (periplasm), encoded by k141_19_21.
- Hypoxanthine [periplasm] <-> Hypoxanthine [cytosol]. Hypoxanthine transport (periplasm), encoded by k141_19_21.
- H+ [periplasm] + Isocitrate [periplasm] -> H+ [cytosol] + Isocitrate [cytosol]. Isocitrate transport in via proton symport, encoded by k141_57_60.
- H+ [periplasm] + Lactose [periplasm] -> H+ [cytosol] + Lactose [cytosol]. Lactose transport via proton symport (periplasm), encoded by k141_8_137.
- ATP [cytosol] + H2O [cytosol] + L-Lysine [periplasm] -> ADP [cytosol] + H+ [cytosol] + L-Lysine [cytosol] + Phosphate [cytosol]. L-lysine transport via ABC system (periplasm) (EC 3.6.3.21), encoded by k141_53_36 or (k141_51_34 and k141_53_36) or (k141_51_34 and k141_8_106) or (k141_8_106 and k141_8_52) or (k141_51_33 and k141_51_34 and k141_53_36) or (k141_51_34 and k141_8_106 and k141_8_109 and k141_8_55).
- H+ [periplasm] + L-Lysine [periplasm] -> H+ [cytosol] + L-Lysine [cytosol]. L-lysine transport in via proton symport (periplasm), encoded by k141_67_24.
- ATP [cytosol] + H2O [cytosol] + Maltohexaose [periplasm] -> ADP [cytosol] + H+ [cytosol] + Maltohexaose [cytosol] + Phosphate [cytosol]. Maltohexaose transport via ABC system (periplasm), encoded by (k141_19_184 and k141_22_6 and k141_38_5) or (k141_19_184 and k141_38_5 and k141_47_47) or (k141_38_5 and k141_47_2 and k141_47_47).
- ATP [cytosol] + H2O [cytosol] + Maltose [periplasm] -> ADP [cytosol] + H+ [cytosol] + Maltose [cytosol] + Phosphate [cytosol]. Maltose transport via ABC system (periplasm) (EC 3.6.3.19), encoded by (k141_19_184 and k141_22_6 and k141_38_5) or (k141_19_184 and k141_38_5 and k141_47_47) or (k141_38_5 and k141_47_2 and k141_47_47).
- Maltose [periplasm] + Phosphoenolpyruvate [cytosol] -> Maltose 6'-phosphate [cytosol] + Pyruvate [cytosol]. Maltose transport via PEP:Pyr PTS (periplasm), encoded by k141_18_70.
- D-Mannose [periplasm] + Phosphoenolpyruvate [cytosol] -> D-Mannose 6-phosphate [cytosol] + Pyruvate [cytosol]. D-mannose transport via PEP:Pyr PTS (periplasm), encoded by k141_18_70.
- H+ [periplasm] + Melibiose [periplasm] -> H+ [cytosol] + Melibiose [cytosol]. Melibiose transport in via symport (periplasm), encoded by k141_8_137.
- Methanol [periplasm] <-> Methanol [cytosol]. Methanol reversible transport via diffusion (periplasm), spontaneous (no gene).
- ATP [cytosol] + H2O [cytosol] + D-Methionine [periplasm] -> ADP [cytosol] + H+ [cytosol] + D-Methionine [cytosol] + Phosphate [cytosol]. D-methionine transport via ABC system (periplasm), encoded by (k141_2_16 and k141_2_17) or (k141_2_17 and k141_2_18).